Thiamine metabolism - Streptomyces hygroscopicus subsp. jinggangensis 5008
KEGG pathway shy00730
Organism: Streptomyces hygroscopicus subsp. jinggangensis 5008 (Prokaryotes > Bacteria > Actinomycetota > Streptomyces)
Projected from a reference pathway through KEGG orthologs, so not all of it need apply to this organism.
Class: Metabolism > Metabolism of cofactors and vitamins

Thiamine biosynthesis, prokaryotes, AIR (+ DXP/glycine) => TMP/TPP (module M00895, partly present):
1) Sulfur-carrier protein => Adenylyl-[sulfur-carrier protein]. Reaction R07459. No gene is listed for this step.
2) Adenylyl-[sulfur-carrier protein] => Thiocarboxy-[sulfur-carrier protein]. Reaction R07461. No gene is listed for this step.
3) New starting compound: Glycine => Iminoglycine. Glycine + Oxygen <=> Iminoglycine + Hydrogen peroxide (R07463, EC 1.4.3.19). Catalysed by glycine oxidase: SHJG_3591.
4) 1-Deoxy-D-xylulose 5-phosphate + Iminoglycine + Thiocarboxy-[sulfur-carrier protein] => 2-[(2R,5Z)-2-Carboxy-4-methylthiazol-5(2H)-ylidene]ethyl phosphate. 1-Deoxy-D-xylulose 5-phosphate + Iminoglycine + Thiocarboxy-[sulfur-carrier protein] <=> 2-[(2R,5Z)-2-Carboxy-4-methylthiazol-5(2H)-ylidene]ethyl phosphate + Sulfur-carrier protein + 2 H2O (R10247, EC 2.8.1.10). Catalysed by thiazole synthase: SHJG_3593.
5) 2-[(2R,5Z)-2-Carboxy-4-methylthiazol-5(2H)-ylidene]ethyl phosphate => 2-(2-Carboxy-4-methylthiazol-5-yl)ethyl phosphate. Reaction R09977. No gene is listed for this step.
6) New starting compound: Aminoimidazole ribotide => 4-Amino-2-methyl-5-(phosphooxymethyl)pyrimidine. Aminoimidazole ribotide + S-Adenosyl-L-methionine <=> 4-Amino-2-methyl-5-(phosphooxymethyl)pyrimidine + 5'-Deoxyadenosine + L-Methionine + Formate + CO (R03472, EC 4.1.99.17). Catalysed by phosphomethylpyrimidine synthase: SHJG_5142.
7) 4-Amino-2-methyl-5-(phosphooxymethyl)pyrimidine => 4-Amino-5-hydroxymethyl-2-methylpyrimidine diphosphate. ATP + 4-Amino-2-methyl-5-(phosphooxymethyl)pyrimidine <=> ADP + 4-Amino-5-hydroxymethyl-2-methylpyrimidine diphosphate (R04509, EC 2.7.4.7). Catalysed by hydroxymethylpyrimidine/phosphomethylpyrimidine kinase: SHJG_6676.
8) 4-Amino-5-hydroxymethyl-2-methylpyrimidine diphosphate + 2-(2-Carboxy-4-methylthiazol-5-yl)ethyl phosphate => Thiamin monophosphate. 4-Amino-5-hydroxymethyl-2-methylpyrimidine diphosphate + 2-(2-Carboxy-4-methylthiazol-5-yl)ethyl phosphate <=> Thiamin monophosphate + Diphosphate + CO2 (R10712, EC 2.5.1.3). Catalysed by thiamine-phosphate pyrophosphorylase: SHJG_3587.
9) Thiamin monophosphate => Thiamin diphosphate. ATP + Thiamin monophosphate <=> ADP + Thiamin diphosphate (R00617, EC 2.7.4.16). Catalysed by thiamine-monophosphate kinase: SHJG_6675.

Thiamine salvage pathway, HMP/HET => TMP (module M00899, partly present):
1) 5-(2-Hydroxyethyl)-4-methylthiazole => 4-Methyl-5-(2-phosphooxyethyl)thiazole. Reaction R04448. No gene is listed for this step.
2) New starting compound: 4-Amino-5-hydroxymethyl-2-methylpyrimidine => 4-Amino-2-methyl-5-(phosphooxymethyl)pyrimidine. ATP + 4-Amino-5-hydroxymethyl-2-methylpyrimidine <=> ADP + 4-Amino-2-methyl-5-(phosphooxymethyl)pyrimidine (R03471, EC 2.7.1.49). Catalysed by hydroxymethylpyrimidine/phosphomethylpyrimidine kinase: SHJG_6676.
3) 4-Amino-2-methyl-5-(phosphooxymethyl)pyrimidine => 4-Amino-5-hydroxymethyl-2-methylpyrimidine diphosphate. Reaction R04509 (SHJG_6676), as in step 7 of module M00895.
4) 4-Amino-5-hydroxymethyl-2-methylpyrimidine diphosphate + 4-Methyl-5-(2-phosphooxyethyl)thiazole => Thiamin monophosphate. 4-Amino-5-hydroxymethyl-2-methylpyrimidine diphosphate + 4-Methyl-5-(2-phosphooxyethyl)thiazole <=> Diphosphate + Thiamin monophosphate (R03223, EC 2.5.1.3). Catalysed by thiamine-phosphate pyrophosphorylase: SHJG_3587.

Further reactions:
* Thiamin monophosphate => Thiamine. Thiamin monophosphate + H2O <=> Thiamine + Orthophosphate (R02135, EC 3.1.3.1, 3.1.3.100). Catalysed by alkaline phosphatase: SHJG_8009; ribosome biogenesis GTPase / thiamine phosphate phosphatase: SHJG_6323, SHJG_7221.
* Thiamin diphosphate => Thiamin monophosphate. Thiamin diphosphate + H2O <=> Thiamin monophosphate + Orthophosphate (R00615, EC 3.6.1.-). Catalysed by ribosome biogenesis GTPase / thiamine phosphate phosphatase: SHJG_6323, SHJG_7221.
* Thiamin diphosphate => Thiamin triphosphate. Thiamin diphosphate + ADP <=> Thiamin triphosphate + AMP (R11319, EC 2.7.4.3). Catalysed by adenylate kinase: SHJG_5818, SHJG_2436.
* D-Glyceraldehyde 3-phosphate + Pyruvate => 1-Deoxy-D-xylulose 5-phosphate. Pyruvate + D-Glyceraldehyde 3-phosphate <=> 1-Deoxy-D-xylulose 5-phosphate + CO2 (R05636, EC 2.2.1.7). Catalysed by 1-deoxy-D-xylulose-5-phosphate synthase: SHJG_7085, SHJG_7658.
* [Enzyme]-cysteine + L-Cysteine => [Enzyme]-S-sulfanylcysteine. [Enzyme]-cysteine + L-Cysteine <=> [Enzyme]-S-sulfanylcysteine + L-Alanine (R07460, EC 2.8.1.7). Catalysed by cysteine desulfurase: SHJG_6578, SHJG_3637.
